One subsystem of 1809.26 (emmamglass/ProbioticsAndWomensHealth), a genome-scale metabolic model of Mycobacterium ulcerans: 9 reactions and 7 genes.
The model file names no subsystems; reactions are grouped by the subsystem or pathway that their identifiers have in BiGG, VMH, KEGG or MetaCyc, so a group may be only a fragment of its pathway.
Gene identifiers with a prefix, such as noo:FE634_21990, appear to be sequence matches in KEGG and can belong to other species.

1. Prephytoene-Diphosphate Synthase, EC 2.5.1.32, 2.5.1.99
   2 Geranylgeranyl diphosphate => PPi + H+ + Prephytoene diphosphate  (cytosol)
   Genes: noo:FE634_21990 or mul:MUL_0375

2. Prephytoene-Diphosphate Synthase, EC 2.5.1.32
   Prephytoene diphosphate <=> 15-cis-Phytoene + PPi + H+  (cytosol)
   Genes: noo:FE634_21990 or mul:MUL_0375

3. PSase, EC 2.5.1.32
   Prephytoene diphosphate <=> Phytoene + PPi + H+  (cytosol)
   Genes: noo:FE634_21990 or mul:MUL_0375

4. rxn07348, EC 1.14.99.-
   1'-Hydroxy-gamma-carotene => Myxocoxanthin + 2 H+  (cytosol)
   Genes: faq:G5B39_11900 or rsp:RSP_0266

5. 1-hydroxy-1,2-dihydrolycopene:acceptor oxidoreductase, EC 1.3.99.27
   Rhodovibrin => Hydroxyspirilloxanthin + 2 H+  (cytosol)
   Genes: faq:G5B39_11900 or rsp:RSP_0266

6. 1-hydroxy-1,2-dihydrolycopene:acceptor oxidoreductase, EC 1.3.99.27
   Chloroxanthin <=> Demethylspheroidene + 2 H+  (cytosol)
   Genes: faq:G5B39_11900 or rsp:RSP_0266

7. Zeaxanthin Glucosyltransferase, EC 2.4.1.276
   Zeaxanthin + 2 UDP-glucose <=> Zeaxanthin diglucoside + 2 UDP  (cytosol)
   Genes: por:APT59_08125

8. 7,9,7',9'-tetracis-lycopene cis-trans-isomerase, EC 5.2.1.-, 5.2.1.13
   7,9,7',9'-Tetra-cis-lycopene <=> Lycopene  (cytosol)
   Genes: nad:NCTC11293_03240

9. Lycopene Beta-Cyclase, EC 5.5.1.19
   Lycopene => gamma-Carotene  (cytosol)
   Genes: pei:H9L10_12905

Subsystem: Carotenoid biosynthesis